AGORA2 Escherichia coli O104 H4 str H112180280: Aminobenzoate degradation
Organism: Escherichia coli O104 H4 str H112180280
4 reactions and 5 genes.

1. 4 hydroxybenzoate carboxy lyase phenol forming (4HBZCL)
   4-hydroxybenzoate + proton <-> Carbon dioxide + Phenol  (cytosol)
   Genes: GQU_RS0200305

2. 4-Nitrophenyl phosphate phosphohydrolase (4NTPPH2), EC 3.1.3.1, 3.1.3.2, 3.1.3.41
   4-nitrophenyl phosphate(2-) + Water -> proton + hydrogenphosphate + 4-Hydroxynitrobenzene, p-Nitrophenol  (cytosol)
   Genes: GQU_RS0203560 or WP_001351506.1

3. ATP:anthranilate N-adenylyltransferase (AAT)
   anthranilate + ATP <-> N-Adenylylanthranilate + Diphosphate  (cytosol)
   Genes: GQU_RS0202400

4. Acylamide aminohydrolase (BZAMAH), EC 3.5.1.4
   Benzamide + Water -> benzoate + Ammonium  (cytosol)
   Genes: GQU_RS0202785

Genes: GQU_RS0200305, GQU_RS0203560, WP_001351506.1, GQU_RS0202400, GQU_RS0202785